One subsystem of AGORA2 Escherichia coli MS 78 1, a genome-scale metabolic model of Escherichia coli MS 78 1, version 2.01: 27 reactions and 38 genes.

reaction | equation | compartment | EC | gene rule | PMID
homoserine O-succinyltransferase | L-homoserine + Succinyl-CoA => CoA + O-Succinyl-L-homoserine | cytosol | 2.3.1.46 | 749532.3.4571.peg | -
O-succinylhomoserine lyase reversible | L-cysteine + O-Succinyl-L-homoserine <=> L-cystathionine + H+ + Succinate | cytosol | 4.2.99.9 | WP_001297633.1 or HMPREF9535_RS19965 | -
cystathionine b-lyase | L-cystathionine + H2O => L-homocysteine + Ammonium + Pyruvate | cytosol | 4.4.1.8 | 749532.3.663_18.peg | -
Cystathionine Beta-Synthase | L-homocysteine + L-serine => L-cystathionine + H2O | cytosol | 4.2.1.22 | 749532.3.3169_5.peg or 749532.3.3177_7.peg | -
Methionine Synthase | 5-Methyltetrahydrofolate + L-homocysteine => H+ + L-methionine + 5,6,7,8-Tetrahydrofolate | cytosol | 2.1.1.13 | 749532.3.4564.peg | -
Methionine Adenosyltransferase | ATP + H2O + L-methionine => S-Adenosyl-L-methionine + phosphate + Diphosphate | cytosol | 2.5.1.6 | HMPREF9535_RS12355 or HMPREF9535_RS24960 | -
Methyltransferase | 5 Methyltetrahydropteroyltri L glutamate + S-Adenosyl-L-homocysteine + H+ <=> S-Adenosyl-L-methionine + Tetrahydropteroyltri L glutamate | cytosol | 2.1.1.- | HMPREF9535_RS08445 | -
S-adenosyl-L-methionine:(S)-coclaurine-N-methyltransferase | S-Adenosyl-L-methionine + (S)-Coclaurine <=> S-Adenosyl-L-homocysteine + H+ + (S)-N-Methylcoclaurine | cytosol | - | WP_001286559.1 or HMPREF9535_RS15630 | -
S-adenosylhomocysteine nucleosidase reversible | S-Adenosyl-L-homocysteine + H2O <=> Adenine + S-Ribosyl-L-homocysteine | cytosol | 3.2.2.9 | HMPREF9535_RS03015 and HMPREF9535_RS03015 | -
S-ribosylhomocysteine cleavage enzyme | S-Ribosyl-L-homocysteine => 4,5-dihydroxy-2,3-pentanedione + L-homocysteine | cytosol | 4.4.1.21 | HMPREF9535_RS12295 or WP_001130211.1 | -
S-adenosyl-L-methionine:S-adenosyl-L-methionine 3-amino-3-carboxypropyltransferase | 3 S-Adenosyl-L-methionine <=> 3 5-Methylthioadenosine + 4 H+ + Nicotianamine | cytosol | - | HMPREF9535_RS06380 | -
methionine g lyase | H2O + L-methionine => 2-Oxobutanoate + Methanethiol + Ammonium | cytosol | 4.4.1.11 | HMPREF9535_RS10955 | -
O-succinylhomoserine lyase (elimination), reversible | H2O + O-Succinyl-L-homoserine <=> 2-Oxobutanoate + H+ + Ammonium + Succinate | cytosol | 4.2.99.9 | HMPREF9535_RS19965 or WP_001297633.1 | -
L-methionine methanethiol-lyase | L-methionine <=> 2-Aminobut-2-enoate + Methanethiol | cytosol | - | HMPREF9535_RS10955 | -
L-methionine-S-oxide reductase, reversible | L-Methionine Sulfoxide + Reduced thioredoxin <=> H2O + L-methionine + Oxidized thioredoxin | cytosol | 1.8.4.13, 1.8.4.14 | HMPREF9535_RS17660 | -
cysteine synthase (Thiosulfate) | O-Acetyl-L-serine + Reduced thioredoxin + thiosulfate(2-) <=> Acetate + L-cysteine + H+ + Sulfite + Oxidized thioredoxin | cytosol | 2.5.1.47 | HMPREF9535_RS06380 | -
Cysteine Desulfhydrase | L-cysteine + H2O => Hydrogen sulfide + Ammonium + Pyruvate | cytosol | 4.4.1.1 | WP_024198994.1 or HMPREF9535_RS18995 | -
cysteine synthase | O-Acetyl-L-serine + Hydrogen sulfide => Acetate + L-cysteine + H+ | cytosol | 2.5.1.47 | 749532.3.3169_5.peg or 749532.3.3177_7.peg | -
O-Acetyl-L-homoserine succinate-lyase (adding cysteine) | O-Acetyl-L-homoserine + L-cysteine => Acetate + L-cystathionine + H+ | cytosol | 2.5.1.48 | 749532.3.458.peg | -
3-sulfolactate bisulfite-lyase | 3-Sulfolactate <=> H+ + Pyruvate + Sulfite | cytosol | - | HMPREF9535_RS15350 or WP_001237796.1 | -
3-Mercaptopyruvate:Cyanide Sulfurtransferase | 3-mercaptopyruvate + Sulfite => Pyruvate + thiosulfate(2-) | cytosol | 2.8.1.2 | WP_000951213.1 or HMPREF9535_RS09940 | -
3-Mercaptolactate:NAD+ Oxidoreductase | 3-Mercaptolactate + NAD+ <=> H+ + 3-mercaptopyruvate + NADH | cytosol | 1.1.1.27 | HMPREF9535_RS20425 | -
3-Mercaptopyruvate Sulfurtransferase | hydrogen cyanide + 3-mercaptopyruvate => H+ + Pyruvate + thiocyanate | cytosol | 2.8.1.2 | HMPREF9535_RS09940 or WP_000951213.1 | -
RE3009C | Phosphoadenosine phosphosulfate + Reduced thioredoxin => 2 H+ + adenosine 3,5-bismonophosphate(4-) + Sulfite + Oxidized thioredoxin | cytosol | - | (unknown gene and HMPREF9535_RS16955) or (WP_000213028.1 or WP_000526494.1 or WP_000534648.1) | -
Serine acetyltransferase (EC 2.3.1.30) | Acetyl-CoA + L-serine => O-Acetyl-L-serine + CoA | cytosol | 2.3.1.30 | 749532.3.362_1.peg or 749532.3.4839_4.peg | -
2-keto-4-methylthiobutyrate transamination | 2-keto-4-methylthiobutyrate + L-glutamate => 2-Oxoglutarate + L-methionine | cytosol | 2.6.1.5, 2.6.1.57 | HMPREF9535_RS05685 | -
L-Serine Ammonia-Lyase Ec:4.3.1.17 | L-serine => Ammonium + Pyruvate | cytosol | 4.3.1.17 | WP_000624298.1 or WP_000622115.1 or ((HMPREF9535_RS11535 or HMPREF9535_RS18615 or HMPREF9535_RS19500) and (HMPREF9535_RS11535 or HMPREF9535_RS18615 or HMPREF9535_RS19500)) | -

Genes: HMPREF9535_RS08445, HMPREF9535_RS03015, WP_001286559.1, HMPREF9535_RS15630, HMPREF9535_RS06380, WP_024198994.1, HMPREF9535_RS18995, 749532.3.3169_5.peg, 749532.3.3177_7.peg, 749532.3.663_18.peg, WP_000951213.1, HMPREF9535_RS09940, 749532.3.4571.peg, HMPREF9535_RS20425, HMPREF9535_RS12355, HMPREF9535_RS24960, 749532.3.458.peg, HMPREF9535_RS10955, 749532.3.4564.peg, HMPREF9535_RS17660, HMPREF9535_RS16955, WP_000213028.1, WP_000526494.1, WP_000534648.1, HMPREF9535_RS12295, WP_001130211.1, 749532.3.362_1.peg, 749532.3.4839_4.peg, WP_001297633.1, HMPREF9535_RS19965, HMPREF9535_RS15350, WP_001237796.1, HMPREF9535_RS05685, WP_000624298.1, WP_000622115.1, HMPREF9535_RS11535, HMPREF9535_RS18615, HMPREF9535_RS19500

Subsystem: Methionine and cysteine metabolism